AGORA2 Paraclostridium bifermentans WYM: Methionine and cysteine metabolism
Organism: Paraclostridium bifermentans WYM
14 reactions and 16 genes.
Reactions are grouped by the subsystem they have in other AGORA2 strains.

1. Adenosylhomocysteinase, EC 3.3.1.1
   S-Adenosyl-L-homocysteine + H2O ⇌ Adenosine + L-homocysteine  (cytoplasm)
   Genes: Paraclostridium_bifermentans_WYM__.RAST.CDS.1822

2. 5-MethyltetrahydrofolateL-homocysteine S-methyltransferase, EC 2.1.1.13
   5-Methyltetrahydrofolate + L-homocysteine ⇌ H+ + L-methionine + 5,6,7,8-Tetrahydrofolate  (cytoplasm)
   Genes: Paraclostridium_bifermentans_WYM__.RAST.CDS.2169

3. Methionine Adenosyltransferase, EC 2.5.1.6
   ATP + H2O + L-methionine → S-Adenosyl-L-methionine + phosphate + Diphosphate  (cytoplasm)
   Genes: Paraclostridium_bifermentans_WYM__.RAST.CDS.2381 or Paraclostridium_bifermentans_WYM__.RAST.CDS.1094 or Paraclostridium_bifermentans_WYM__.RAST.CDS.568

4. L-methionine-S-oxide reductase, reversible, EC 1.8.4.13, 1.8.4.14
   L-Methionine Sulfoxide + Reduced thioredoxin ⇌ H2O + L-methionine + Oxidized thioredoxin  (cytoplasm)
   Genes: Paraclostridium_bifermentans_WYM__.RAST.CDS.367

5. cysteine synthase (Thiosulfate), EC 2.5.1.47
   O-Acetyl-L-serine + Reduced thioredoxin + thiosulfate(2-) ⇌ Acetate + L-cysteine + H+ + Sulfite + Oxidized thioredoxin  (cytoplasm)
   Genes: Paraclostridium_bifermentans_WYM__.RAST.CDS.2470

6. Cysteine Desulfhydrase, EC 4.4.1.1
   L-cysteine + H2O → Hydrogen sulfide + Ammonium + Pyruvate  (cytoplasm)
   Genes: Paraclostridium_bifermentans_WYM__.RAST.CDS.1462 or Paraclostridium_bifermentans_WYM__.RAST.CDS.3101

7. cysteine synthase, EC 2.5.1.47
   O-Acetyl-L-serine + Hydrogen sulfide → Acetate + L-cysteine + H+  (cytoplasm)
   Genes: Paraclostridium_bifermentans_WYM__.RAST.CDS.2470

8. O-Acetyl-L-homoserine succinate-lyase (adding cysteine), EC 2.5.1.48
   O-Acetyl-L-homoserine + L-cysteine → Acetate + L-cystathionine + H+  (cytoplasm)
   Genes: Paraclostridium_bifermentans_WYM__.RAST.CDS.2500

9. cystathionine b-lyase, EC 4.4.1.8
   L-cystathionine + H2O → L-homocysteine + Ammonium + Pyruvate  (cytoplasm)
   Genes: Paraclostridium_bifermentans_WYM__.RAST.CDS.1462 or Paraclostridium_bifermentans_WYM__.RAST.CDS.3101

10. O-succinylhomoserine lyase reversible, EC 4.2.99.9
   L-cysteine + O-Succinyl-L-homoserine ⇌ L-cystathionine + H+ + Succinate  (cytoplasm)
   Genes: Paraclostridium_bifermentans_WYM__.RAST.CDS.2500

11. O-succinylhomoserine lyase (elimination), reversible, EC 4.2.99.9
   H2O + O-Succinyl-L-homoserine ⇌ 2-Oxobutanoate + H+ + Ammonium + Succinate  (cytoplasm)
   Genes: Paraclostridium_bifermentans_WYM__.RAST.CDS.2500

12. S-adenosylhomocysteine nucleosidase reversible, EC 3.2.2.9
   S-Adenosyl-L-homocysteine + H2O ⇌ Adenine + S-Ribosyl-L-homocysteine  (cytoplasm)
   Genes: (Paraclostridium_bifermentans_WYM__.RAST.CDS.1955 or Paraclostridium_bifermentans_WYM__.RAST.CDS.1894) and (Paraclostridium_bifermentans_WYM__.RAST.CDS.1894 or Paraclostridium_bifermentans_WYM__.RAST.CDS.1955)

13. Serine acetyltransferase (EC 2.3.1.30)
   Acetyl-CoA + L-serine → O-Acetyl-L-serine + CoA  (cytoplasm)
   Genes: Paraclostridium_bifermentans_WYM__.RAST.CDS.2469 or Paraclostridium_bifermentans_WYM__.RAST.CDS.1728

14. L-Serine Ammonia-Lyase Ec:4.3.1.17
   L-serine → Ammonium + Pyruvate  (cytoplasm)
   Genes: Paraclostridium_bifermentans_WYM__.RAST.CDS.1605 and Paraclostridium_bifermentans_WYM__.RAST.CDS.1604